Reactions with no subsystem in an organism or community that the file does not name (part 91 of 102)
Subsystem of gapseq_com (YunliEricHsieh/IMIC), a genome-scale metabolic model of an organism or community that the file does not name. It holds 28846 reactions and 7829 genes.

- MNXM1107695 -> H2O + MNXM854 in the cytosol_13. MNXR145040_c13, encoded by (HLV40_RS00235 or HLV40_RS00915 or HLV40_RS01860 or HLV40_RS02615 or HLV40_RS02810 or HLV40_RS03525 or HLV40_RS03530 or HLV40_RS03855 or HLV40_RS04520 or HLV40_RS04575 or HLV40_RS04580 or HLV40_RS04620 or HLV40_RS05375 or HLV40_RS05865 or HLV40_RS06045 or HLV40_RS06050 or HLV40_RS07720 or HLV40_RS08500 or HLV40_RS08605 or HLV40_RS09930 or HLV40_RS09675 or HLV40_RS10245 or HLV40_RS10250 or HLV40_RS10285 or HLV40_RS10290 or HLV40_RS11035 or HLV40_RS11425 or HLV40_RS11535 or HLV40_RS12340 or HLV40_RS12360 or HLV40_RS13020 or HLV40_RS13495 or HLV40_RS13885 or HLV40_RS14300 or HLV40_RS14305 or HLV40_RS14380 or HLV40_RS14390 or HLV40_RS15030 or HLV40_RS15610 or HLV40_RS16570) and HLV40_RS02360 and (HLV40_RS03945 or HLV40_RS10400 or HLV40_RS10665 or HLV40_RS14415) and HLV40_RS10345 and HLV40_RS11135 and HLV40_RS16055.
- MNXM1107695 -> H2O + MNXM2923 in the cytosol_13. MNXR150129_c13, encoded by HLV40_RS05705 or HLV40_RS11835.
- MNXM726277 -> MNXM490899 + MNXM736417 in the cytosol_13. MNXR146810_c13_r, encoded by HLV40_RS01080 or HLV40_RS05330.
- MNXM1105762 + MNXM736417 + MNXM300 -> MNXM1 + H2O + MNXM1105937 + MNXM464 in the cytosol_13. MNXR153376_c13_r, no gene assigned.
- MNXM4269 -> MNXM1102965 in the cytosol_13. MNXR189060_c13_r, encoded by HLV40_RS00235 or HLV40_RS03530 or HLV40_RS04555 or HLV40_RS04580 or HLV40_RS04620 or HLV40_RS05375 or HLV40_RS09930 or HLV40_RS10285 or HLV40_RS11035 or HLV40_RS11535 or HLV40_RS12360 or HLV40_RS14380.
- H2O + MNXM457 + MNXM601 -> MNXM1 + MNXM765 + MNXM289 in the cytosol_13. MNXR136758_c13, encoded by HLV40_RS03290.
- MNXM738702 + MNXM5925 -> MNXM5 + MNXM490899 + MNXM738068 in the cytosol_13. MNXR106738_c13, encoded by HLV40_RS15605.
- MNXM738702 + MNXM735438 + MNXM1174 -> MNXM5 + H2O + MNXM1107209 in the cytosol_13. MNXR191156_c13, encoded by HLV40_RS11425.
- MNXM738702 + MNXM735438 + MNXM730282 -> MNXM5 + H2O + MNXM730275 in the cytosol_13. MNXR102266_c13, encoded by HLV40_RS15030.
- MNXM738702 + MNXM1102072 + MNXM76 -> MNXM1 + MNXM5 + MNXM738804 + MNXM1103313 + MNXM1984 + MNXM828 in the cytosol_13. rxn90017_c13, no gene assigned.
- MNXM738702 + MNXM618 -> MNXM5 + MNXM727276 + MNXM69 in the cytosol_13. MNXR106544_c13_r, encoded by HLV40_RS12330.
- MNXM738112 -> H2O + MNXM737888 in the cytosol_13. MNXR111672_c13_r, encoded by HLV40_RS02505 or HLV40_RS03220 or HLV40_RS06290 or HLV40_RS11590 or HLV40_RS12210.
- H2O + MNXM737888 -> MNXM738112 in the cytosol_13. MNXR111672_c13, encoded by HLV40_RS03985.
- MNXM3963 -> H2O + MNXM1092518 in the cytosol_13. MNXR173260_c13, encoded by HLV40_RS01195.
- H2O + MNXM1092518 -> MNXM1107753 in the cytosol_13. MNXR154367_c13_r, encoded by HLV40_RS09440.
- MNXM1107753 -> H2O + MNXM1092518 in the cytosol_13. MNXR154367_c13, encoded by HLV40_RS05385.
- H2O + MNXM1092518 -> MNXM89661 in the cytosol_13. MNXR191427_c13_r, no gene assigned.
- MNXM89661 -> H2O + MNXM1092518 in the cytosol_13. MNXR191427_c13, encoded by HLV40_RS01820 or HLV40_RS01830.
- H2O + MNXM1092518 -> MNXM162 in the cytosol_13. MNXR191428_c13_r, encoded by HLV40_RS00235 or HLV40_RS03530 or HLV40_RS04555 or HLV40_RS04580 or HLV40_RS04620 or HLV40_RS05375 or HLV40_RS09930 or HLV40_RS10285 or HLV40_RS11035 or HLV40_RS11535 or HLV40_RS12360 or HLV40_RS14380.
- MNXM162 -> H2O + MNXM1092518 in the cytosol_13. MNXR191428_c13, encoded by HLV40_RS08500 or HLV40_RS15610.
- H2O + MNXM1092518 -> MNXM3963 in the cytosol_13. MNXR173260_c13_r, encoded by HLV40_RS05510 or HLV40_RS05635 or HLV40_RS06410 or HLV40_RS09320 or HLV40_RS10240 or HLV40_RS10580 or HLV40_RS10865 or HLV40_RS14910 or HLV40_RS15030 or HLV40_RS15105 or HLV40_RS12865.
- MNXM3963 -> MNXM1107753 in the cytosol_13. MNXR173177_c13_r, encoded by (HLV40_RS01225 or HLV40_RS09675) and HLV40_RS13015.
- MNXM1107753 -> MNXM162 in the cytosol_13. MNXR191572_c13, encoded by HLV40_RS01225.
- MNXM162 -> MNXM1107753 in the cytosol_13. MNXR191572_c13_r, encoded by (HLV40_RS01225 or HLV40_RS09675) and HLV40_RS13015.
- MNXM1107753 -> MNXM3963 in the cytosol_13. MNXR173177_c13, encoded by HLV40_RS04520.
- MNXM89661 -> MNXM1107753 in the cytosol_13. MNXR191571_c13_r, encoded by HLV40_RS10880.
- MNXM252 + MNXM232 -> MNXM235 + MNXM191 in the cytosol_13. MNXR97418_c13, encoded by HLV40_RS04640.
- MNXM1104453 + MNXM235 -> MNXM1 + MNXM11 + MNXM1103557 in the cytosol_13. MNXR188600_c13, encoded by HLV40_RS03115.
- MNXM252 + MNXM12236 -> MNXM235 + MNXM89812 in the cytosol_13. MNXR137644_c13, encoded by HLV40_RS06030 or HLV40_RS06690 or HLV40_RS10230.
- MNXM252 + MNXM1755 -> MNXM235 + MNXM1843 in the cytosol_13. MNXR137645_c13, encoded by HLV40_RS06015.
- MNXM252 + MNXM740100 -> MNXM235 + MNXM376 in the cytosol_13. MNXR137904_c13, encoded by HLV40_RS14435.
- MNXM1104721 -> H2O + MNXM1104717 in the cytosol_13. MNXR153431_c13, encoded by HLV40_RS15605.
- H2O + MNXM1104717 -> MNXM1104721 in the cytosol_13. MNXR153431_c13_r, encoded by HLV40_RS02675.
- cpd90018 -> MNXM11374 in the cytosol_13. rxn90105_c13, no gene assigned.
- MNXM11374 -> cpd90018 in the cytosol_13. rxn90105_c13_r, no gene assigned.
- MNXM741109 -> MNXM730929 in the cytosol_13. MNXR113536_c13_r, no gene assigned.
- MNXM730929 -> MNXM741109 in the cytosol_13. MNXR113536_c13, encoded by HLV40_RS00090.
- MNXM729189 -> H2O + MNXM728530 in the cytosol_13. MNXR147748_c13, encoded by HLV40_RS09320 or HLV40_RS11425.
- H2O + MNXM728530 -> MNXM729189 in the cytosol_13. MNXR147748_c13_r, encoded by HLV40_RS01260.
- MNXM1045 -> H2O + MNXM440 in the cytosol_13. MNXR138624_c13, encoded by HLV40_RS07795.
- MNXM601 + MNXM602 -> MNXM765 + MNXM611 in the cytosol_13. MNXR107490_c13, encoded by HLV40_RS11425.
- MNXM1104453 + MNXM732487 -> MNXM1 + MNXM11 + MNXM1101868 in the cytosol_13. MNXR145269_c13, encoded by HLV40_RS03290.
- MNXM1104453 + MNXM274 -> MNXM11 + MNXM1108016 in the cytosol_13. MNXR188491_c13, encoded by HLV40_RS03525 or HLV40_RS14390.
- MNXM1104453 + MNXM736126 -> MNXM1 + MNXM11 + MNXM1103365 in the cytosol_13. MNXR152885_c13, encoded by HLV40_RS11530 or HLV40_RS12555.
- MNXM1104453 + MNXM1156 -> MNXM11 + MNXM3196 in the cytosol_13. MNXR190476_c13, encoded by HLV40_RS10780 or HLV40_RS16530.
- MNXM1104453 + MNXM1413 -> MNXM11 + MNXM6953 in the cytosol_13. MNXR111796_c13, encoded by HLV40_RS03525 or HLV40_RS14390.
- MNXM1104453 + MNXM740930 -> MNXM11 + MNXM5574 in the cytosol_13. MNXR146535_c13, encoded by HLV40_RS01780 or HLV40_RS14775.
- MNXM1104453 + MNXM736127 -> MNXM1 + MNXM11 + MNXM1103365 in the cytosol_13. MNXR152886_c13_r, encoded by HLV40_RS06635.
- H2O + MNXM729261 -> 2 MNXM1 + MNXM727276 + MNXM739620 in the cytosol_13. MNXR146906_c13, encoded by HLV40_RS01270.
- H2O + MNXM1105905 -> 2 MNXM1 + MNXM727276 + MNXM1105920 in the cytosol_13. MNXR173332_c13, encoded by HLV40_RS03765 or HLV40_RS03995 or HLV40_RS09940.
- MNXM1105905 -> MNXM1 + H2O + MNXM1104781 in the cytosol_13. MNXR189353_c13_r, no gene assigned.
- MNXM1102072 + MNXM1105983 -> 2 MNXM1 + MNXM39 + MNXM738804 + MNXM726638 + MNXM1104391 + MNXM1103313 in the cytosol_13. MNXR175676_c13, encoded by HLV40_RS13115.
- 2 H2O + 2 MNXM735438 + MNXM1156 -> 2 MNXM732620 + MNXM8201 in the cytosol_13. MNXR111795_c13, encoded by (HLV40_RS00235 or HLV40_RS00915 or HLV40_RS01860 or HLV40_RS02615 or HLV40_RS02810 or HLV40_RS03525 or HLV40_RS03530 or HLV40_RS03855 or HLV40_RS04520 or HLV40_RS04575 or HLV40_RS04580 or HLV40_RS04620 or HLV40_RS05375 or HLV40_RS05865 or HLV40_RS06045 or HLV40_RS06050 or HLV40_RS07720 or HLV40_RS08500 or HLV40_RS08605 or HLV40_RS09930 or HLV40_RS09675 or HLV40_RS10245 or HLV40_RS10250 or HLV40_RS10285 or HLV40_RS10290 or HLV40_RS11035 or HLV40_RS11425 or HLV40_RS11535 or HLV40_RS12340 or HLV40_RS12360 or HLV40_RS13020 or HLV40_RS13495 or HLV40_RS13885 or HLV40_RS14300 or HLV40_RS14305 or HLV40_RS14380 or HLV40_RS14390 or HLV40_RS15030 or HLV40_RS15610 or HLV40_RS16570) and HLV40_RS02360 and (HLV40_RS03945 or HLV40_RS10400 or HLV40_RS10665 or HLV40_RS14415) and HLV40_RS10345 and HLV40_RS11135 and HLV40_RS16055.
- MNXM1993 + MNXM5554 -> MNXM9 + MNXM6908 in the cytosol_13. MNXR111786_c13_r, encoded by HLV40_RS06635.
- H2O + MNXM286 -> MNXM1 + MNXM9 + MNXM735047 in the cytosol_13. MNXR102042_c13, encoded by HLV40_RS03120 or HLV40_RS03355 or HLV40_RS08845 or HLV40_RS12210 or HLV40_RS15865.
- MNXM371 + MNXM727657 -> MNXM1106179 in the cytosol_13. MNXR107164_c13_r, encoded by HLV40_RS04520.
- MNXM1106179 -> MNXM371 + MNXM727657 in the cytosol_13. MNXR107164_c13, encoded by HLV40_RS04105 or HLV40_RS05770.
- MNXM727657 + MNXM738067 -> MNXM1 + MNXM124865 + MNXM1105116 in the cytosol_13. MNXR147878_c13, encoded by HLV40_RS12110.
- MNXM727657 + MNXM2112 -> MNXM1 + MNXM124865 + MNXM1105116 in the cytosol_13. MNXR173316_c13, encoded by HLV40_RS11425.
- MNXM727657 + MNXM736420 -> MNXM728224 in the cytosol_13. MNXR147845_c13_r, encoded by HLV40_RS01255.
- MNXM728224 -> MNXM727657 + MNXM736420 in the cytosol_13. MNXR147845_c13, encoded by HLV40_RS05840.
- MNXM145 -> MNXM1104056 in the cytosol_13. MNXR189850_c13_r, encoded by HLV40_RS02875.
- MNXM145 -> MNXM1137677 in the cytosol_13. MNXR95132_c13_r, encoded by HLV40_RS00690 or HLV40_RS05660.
- MNXM1137677 -> MNXM145 in the cytosol_13. MNXR95132_c13, encoded by HLV40_RS16140.
- MNXM256 + MNXM726902 -> MNXM1705 + MNXM159 in the cytosol_13. MNXR151559_c13_r, encoded by HLV40_RS15605.
- MNXM1101474 + MNXM733314 -> MNXM1 + MNXM1102128 + MNXM507505 in the cytosol_13. MNXR189046_c13, encoded by (HLV40_RS01225 or HLV40_RS09675) and HLV40_RS13015.
- MNXM1103428 + MNXM733314 -> MNXM1 + MNXM1104559 + MNXM507505 in the cytosol_13. MNXR134292_c13, encoded by HLV40_RS05050.
- MNXM733314 -> MNXM739659 in the cytosol_13. MNXR151867_c13, encoded by HLV40_RS13530.
- MNXM739659 -> MNXM733314 in the cytosol_13. MNXR151867_c13_r, encoded by HLV40_RS03015.
- MNXM737340 + MNXM739527 -> MNXM722743 in the cytosol_13. MNXR138059_c13_r, encoded by HLV40_RS09900.
- MNXM722743 -> MNXM737340 + MNXM739527 in the cytosol_13. MNXR138059_c13, encoded by HLV40_RS03775.
- H2O + MNXM739527 -> MNXM117 + MNXM741175 in the cytosol_13. MNXR95945_c13, encoded by HLV40_RS02750 and HLV40_RS02760 and HLV40_RS12200.
- H2O + MNXM1103553 -> MNXM1 + MNXM1103590 in the cytosol_13. MNXR189537_c13, encoded by HLV40_RS05960.
- MNXM1103553 + MNXM1106057 -> MNXM11 + MNXM1104188 in the cytosol_13. MNXR145509_c13, encoded by HLV40_RS00345 or HLV40_RS08500 or HLV40_RS15610.
- 3 H2O + MNXM1103553 -> 2 MNXM1 + 2 MNXM9 + MNXM2470 in the cytosol_13. MNXR110978_c13, encoded by HLV40_RS05130 or HLV40_RS05140 or HLV40_RS05145 or HLV40_RS07930.
- MNXM1103553 + MNXM92760 -> MNXM1 + MNXM11 + MNXM92324 in the cytosol_13. MNXR108458_c13, encoded by (HLV40_RS04445 or HLV40_RS06135) and (HLV40_RS04450 or HLV40_RS06140).
- H2O + MNXM735438 + MNXM732487 -> MNXM732620 + MNXM174 in the cytosol_13. MNXR146743_c13, encoded by HLV40_RS04545 or HLV40_RS06075.
- H2O + MNXM728548 -> MNXM1 + MNXM740696 + MNXM314 in the cytosol_13. MNXR150158_c13, encoded by HLV40_RS03290.
- MNXM1107192 + MNXM1106720 -> MNXM1137670 + MNXM736965 in the cytosol_13. MNXR148097_c13, encoded by HLV40_RS16070.
- MNXM1137670 + MNXM723089 -> MNXM728418 + MNXM13204 in the cytosol_13. MNXR144598_c13, encoded by HLV40_RS15605.
- H2O + MNXM728418 -> MNXM1 + MNXM341 in the cytosol_13. MNXR147357_c13, encoded by HLV40_RS13170.
- MNXM1137670 + MNXM6568 -> 2 MNXM1104180 in the cytosol_13. MNXR146820_c13_r, encoded by HLV40_RS01265.
- 2 MNXM1104180 -> MNXM1137670 + MNXM6568 in the cytosol_13. MNXR146820_c13, encoded by HLV40_RS00320 or HLV40_RS09575.
- MNXM1137670 + MNXM736965 -> MNXM1107192 + MNXM1106720 in the cytosol_13. MNXR148097_c13_r, encoded by HLV40_RS00345 or HLV40_RS08500 or HLV40_RS15610.
- MNXM1107192 + MNXM1106720 -> MNXM1105026 + MNXM736965 in the cytosol_13. MNXR173330_c13, encoded by HLV40_RS15605.
- MNXM1105026 + MNXM723089 -> MNXM728418 + MNXM13204 in the cytosol_13. MNXR173502_c13, encoded by HLV40_RS12835.
- MNXM1105026 -> MNXM1137670 in the cytosol_13. MNXR134274_c13_r, encoded by HLV40_RS10880.
- MNXM6568 + MNXM1105026 -> 2 MNXM1104180 in the cytosol_13. MNXR173072_c13_r, encoded by HLV40_RS16175.
- 2 MNXM1104180 -> MNXM6568 + MNXM1105026 in the cytosol_13. MNXR173072_c13, encoded by HLV40_RS10880.
- MNXM1105026 + MNXM736965 -> MNXM1107192 + MNXM1106720 in the cytosol_13. MNXR173330_c13_r, no gene assigned.
- MNXM1107192 + MNXM1106720 -> MNXM736965 + MNXM1105027 in the cytosol_13. MNXR173331_c13, encoded by HLV40_RS11610.
- MNXM723089 + MNXM1105027 -> MNXM728418 + MNXM13204 in the cytosol_13. MNXR173503_c13, encoded by HLV40_RS13885.
- MNXM6568 + MNXM1105027 -> 2 MNXM1104180 in the cytosol_13. MNXR173073_c13_r, encoded by HLV40_RS01265.
- 2 MNXM1104180 -> MNXM6568 + MNXM1105027 in the cytosol_13. MNXR173073_c13, encoded by HLV40_RS10880.
- MNXM736965 + MNXM1105027 -> MNXM1107192 + MNXM1106720 in the cytosol_13. MNXR173331_c13_r, encoded by HLV40_RS04575.
- MNXM1107192 + MNXM232 -> MNXM46 + MNXM191 in the cytosol_13. MNXR101440_c13, encoded by HLV40_RS03910 or HLV40_RS06690 or HLV40_RS07445 or HLV40_RS09455.
- MNXM1107192 + MNXM509 -> MNXM46 + MNXM223 in the cytosol_13. MNXR101441_c13, encoded by HLV40_RS02065 or HLV40_RS03140 or HLV40_RS15475 or HLV40_RS15560.
- MNXM1107192 + MNXM727389 -> MNXM46 + MNXM7517 in the cytosol_13. MNXR145569_c13, encoded by HLV40_RS01940.
- MNXM1105857 -> MNXM1106057 in the cytosol_13. MNXR145703_c13, encoded by HLV40_RS09085.
- MNXM1106057 -> MNXM1105857 in the cytosol_13. MNXR145703_c13_r, encoded by HLV40_RS11530 or HLV40_RS12555.
- MNXM1104529 + MNXM728567 -> MNXM1107761 + MNXM740696 in the cytosol_13. MNXR146649_c13, encoded by HLV40_RS10810.
- MNXM405 -> MNXM1453 in the cytosol_13. MNXR99850_c13, encoded by HLV40_RS01820.
- MNXM737787 -> MNXM23 + MNXM729302 in the cytosol_13. MNXR146410_c13, encoded by HLV40_RS11655.
- MNXM737787 -> H2O + MNXM734499 in the cytosol_13. MNXR104344_c13, encoded by HLV40_RS00435.
- H2O + MNXM734499 -> MNXM23 + MNXM729302 in the cytosol_13. MNXR94778_c13, encoded by HLV40_RS16115.
- H2O + MNXM734499 -> MNXM737787 in the cytosol_13. MNXR104344_c13_r, encoded by HLV40_RS02420 or HLV40_RS12735.
- MNXM737787 + MNXM1103753 -> H2O + MNXM29 + MNXM1103747 in the cytosol_13. MNXR112540_c13, no gene assigned.
- MNXM83 + MNXM811 -> MNXM1 + MNXM11 + MNXM741170 in the cytosol_13. MNXR110950_c13, encoded by HLV40_RS16435.
- MNXM1103344 + 7 MNXM83 -> 7 MNXM1 + 7 MNXM11 + MNXM731628 in the cytosol_13. MNXR153395_c13, encoded by HLV40_RS10810.
- MNXM83 + MNXM731628 -> MNXM1 + MNXM11 + MNXM1137674 in the cytosol_13. MNXR110952_c13, encoded by HLV40_RS02145.
- 7 MNXM83 + MNXM100 -> 7 MNXM1 + 7 MNXM11 + MNXM741170 in the cytosol_13. MNXR112685_c13, encoded by HLV40_RS02145.
- MNXM83 + MNXM7287 -> 3 MNXM1 + MNXM11 + MNXM731628 in the cytosol_13. MNXR112252_c13, no gene assigned.
- MNXM83 + MNXM7288 -> MNXM1 + MNXM11 + MNXM7287 in the cytosol_13. MNXR112251_c13, no gene assigned.
- MNXM83 + MNXM7285 -> MNXM1 + MNXM11 + MNXM7288 in the cytosol_13. MNXR112250_c13, no gene assigned.
- MNXM83 + MNXM7286 -> MNXM1 + MNXM11 + MNXM7285 in the cytosol_13. MNXR112249_c13, encoded by HLV40_RS00235 or HLV40_RS03530 or HLV40_RS04555 or HLV40_RS04580 or HLV40_RS06200 or HLV40_RS10285 or HLV40_RS11035 or HLV40_RS11535 or HLV40_RS14380.
- MNXM727528 -> H2O + MNXM1212 in the cytosol_13. MNXR148517_c13_r, encoded by HLV40_RS08015.
- MNXM1104204 -> H2O + MNXM1792 in the cytosol_13. MNXR145622_c13, encoded by HLV40_RS14450.
- H2O + MNXM1792 -> MNXM1104204 in the cytosol_13. MNXR145622_c13_r, encoded by HLV40_RS05715.
- MNXM1422 -> H2O + MNXM1456 in the cytosol_13. MNXR100813_c13, encoded by HLV40_RS04575.
- H2O + MNXM729018 -> MNXM1 + MNXM9 + MNXM735704 in the cytosol_13. MNXR147611_c13, encoded by (HLV40_RS00235 or HLV40_RS00915 or HLV40_RS01860 or HLV40_RS02615 or HLV40_RS02810 or HLV40_RS03525 or HLV40_RS03530 or HLV40_RS03855 or HLV40_RS04520 or HLV40_RS04575 or HLV40_RS04580 or HLV40_RS04620 or HLV40_RS05375 or HLV40_RS05865 or HLV40_RS06045 or HLV40_RS06050 or HLV40_RS07720 or HLV40_RS08500 or HLV40_RS08605 or HLV40_RS09930 or HLV40_RS09675 or HLV40_RS10245 or HLV40_RS10250 or HLV40_RS10285 or HLV40_RS10290 or HLV40_RS11035 or HLV40_RS11425 or HLV40_RS11535 or HLV40_RS12340 or HLV40_RS12360 or HLV40_RS13020 or HLV40_RS13495 or HLV40_RS13885 or HLV40_RS14300 or HLV40_RS14305 or HLV40_RS14380 or HLV40_RS14390 or HLV40_RS15030 or HLV40_RS15610 or HLV40_RS16570) and HLV40_RS02360 and (HLV40_RS03945 or HLV40_RS10400 or HLV40_RS10665 or HLV40_RS14415) and HLV40_RS10345 and HLV40_RS11135 and HLV40_RS16055.
- H2O + MNXM1104385 -> MNXM9 + MNXM1103769 in the cytosol_13. MNXR188525_c13, encoded by HLV40_RS13480.
- MNXM1102072 + MNXM732601 -> MNXM1 + MNXM1102167 + MNXM191 in the cytosol_13. MNXR153380_c13, no gene assigned.
- MNXM1102072 + MNXM90444 -> MNXM1 + MNXM1102167 + MNXM1104227 in the cytosol_13. MNXR189261_c13, encoded by HLV40_RS00840.
- MNXM1102072 + MNXM1104278 -> MNXM1 + MNXM1102167 + MNXM232 in the cytosol_13. MNXR149256_c13, encoded by HLV40_RS03220 or HLV40_RS06290 or HLV40_RS15560 or HLV40_RS15865.
- MNXM1102072 + MNXM738004 -> MNXM1102167 + MNXM731831 in the cytosol_13. MNXR107349_c13, encoded by HLV40_RS03995 or HLV40_RS09940 or HLV40_RS10090 or HLV40_RS11840 or HLV40_RS16605.
- MNXM1102072 + MNXM739370 -> MNXM1 + MNXM1102167 + MNXM736938 in the cytosol_13. MNXR151932_c13, encoded by HLV40_RS00985 or HLV40_RS01555.
- MNXM1102072 + MNXM739465 -> MNXM1 + MNXM1102167 + MNXM737011 in the cytosol_13. MNXR151934_c13, encoded by HLV40_RS10485.
- MNXM1102072 + MNXM740279 -> MNXM1 + MNXM1102167 + MNXM1104922 in the cytosol_13. MNXR146991_c13, encoded by HLV40_RS01225.
- MNXM1102072 + MNXM736936 -> MNXM1 + MNXM1102167 + MNXM736934 in the cytosol_13. MNXR173584_c13, encoded by HLV40_RS14310.
- MNXM1102072 + MNXM736932 -> MNXM1 + MNXM1102167 + MNXM723089 in the cytosol_13. MNXR173586_c13, encoded by HLV40_RS14310.
- MNXM1202 -> H2O + MNXM94056 in the cytosol_13. MNXR97360_c13, encoded by HLV40_RS03290.
- H2O + MNXM394 -> MNXM1 + MNXM9 + MNXM152 in the cytosol_13. MNXR102048_c13, encoded by (HLV40_RS03690 or HLV40_RS14920) and HLV40_RS08780 and HLV40_RS08800 and HLV40_RS15605.
- H2O + MNXM1104673 -> MNXM1103908 in the cytosol_13. MNXR188239_c13_r, encoded by HLV40_RS12865.
- MNXM1103908 -> H2O + MNXM1104673 in the cytosol_13. MNXR188239_c13, encoded by HLV40_RS01195.
- H2O + MNXM1103908 -> 2 MNXM1 + MNXM727276 + MNXM872 in the cytosol_13. MNXR107991_c13, encoded by HLV40_RS03935.
- H2O + MNXM1103908 -> 2 MNXM1 + MNXM727276 + MNXM872 in the cytosol_13. MNXR190438_c13, encoded by HLV40_RS00565.
- MNXM1104724 -> H2O + MNXM1106007 in the cytosol_13. MNXR153432_c13, encoded by HLV40_RS10485.
- H2O + MNXM1106007 -> MNXM1104724 in the cytosol_13. MNXR153432_c13_r, encoded by HLV40_RS15050.
- H2O + MNXM728618 -> MNXM1 + MNXM740696 + MNXM1043 in the cytosol_13. MNXR150155_c13, encoded by HLV40_RS03290.
- H2O + MNXM344 -> MNXM1 + MNXM9 + MNXM436 in the cytosol_13. MNXR102044_c13, encoded by HLV40_RS11425.
- H2O + MNXM414 -> MNXM547 in the cytosol_13. MNXR105139_c13_r, encoded by HLV40_RS00235 or HLV40_RS03530 or HLV40_RS04555 or HLV40_RS04580 or HLV40_RS04620 or HLV40_RS05375 or HLV40_RS09930 or HLV40_RS10285 or HLV40_RS10705 or HLV40_RS11035 or HLV40_RS11535 or HLV40_RS12360 or HLV40_RS14380 or HLV40_RS15635.
- MNXM547 -> H2O + MNXM414 in the cytosol_13. MNXR105139_c13, encoded by HLV40_RS00110.
- MNXM728540 + MNXM91491 -> MNXM1 + MNXM740696 + MNXM4090 in the cytosol_13. MNXR150066_c13, encoded by HLV40_RS00345 or HLV40_RS08500 or HLV40_RS15610.
- H2O + MNXM728540 -> MNXM1 + MNXM740696 + MNXM750 in the cytosol_13. MNXR150153_c13, encoded by HLV40_RS03290.
- H2O + MNXM726235 -> MNXM1 + MNXM740696 + MNXM402 in the cytosol_13. MNXR148506_c13, encoded by HLV40_RS12115.
- H2O + MNXM1104543 -> 2 MNXM1 + MNXM728294 + MNXM373 in the cytosol_13. MNXR190946_c13, encoded by HLV40_RS03285.
- H2O + MNXM1103300 -> 2 MNXM1 + MNXM728294 + MNXM1108016 in the cytosol_13. MNXR190936_c13, encoded by HLV40_RS08570.
- H2O + MNXM735438 + MNXM300 -> MNXM732620 + MNXM29 + MNXM736417 in the cytosol_13. MNXR104272_c13, encoded by HLV40_RS11390 and HLV40_RS11395.
- H2O + MNXM735438 + MNXM300 -> MNXM732620 + MNXM69 + MNXM255 in the cytosol_13. MNXR109895_c13, encoded by HLV40_RS01860.
- H2O + MNXM729177 -> MNXM25 + MNXM644 in the cytosol_13. MNXR104300_c13, encoded by HLV40_RS00535.
- MNXM644 -> MNXM529 in the cytosol_13. MNXR97143_c13, encoded by HLV40_RS10540.
- MNXM529 -> MNXM644 in the cytosol_13. MNXR97143_c13_r, encoded by HLV40_RS00235 or HLV40_RS03530 or HLV40_RS04555 or HLV40_RS04580 or HLV40_RS05375 or HLV40_RS09930 or HLV40_RS10285 or HLV40_RS10705 or HLV40_RS11035 or HLV40_RS11535 or HLV40_RS12360 or HLV40_RS14380 or HLV40_RS15635.
- MNXM1105999 -> MNXM729920 in the cytosol_13. MNXR152761_c13, no gene assigned.
- MNXM729920 -> MNXM1105999 in the cytosol_13. MNXR152761_c13_r, encoded by (HLV40_RS05765 or HLV40_RS13700) and HLV40_RS11210.
- H2O + MNXM328 -> MNXM117 + MNXM118 in the cytosol_13. MNXR95554_c13, encoded by HLV40_RS10540 or HLV40_RS11155.
- H2O + MNXM328 -> MNXM729302 + MNXM1243 in the cytosol_13. MNXR95529_c13, no gene assigned.
- MNXM734080 -> H2O + MNXM90136 in the cytosol_13. MNXR173273_c13, encoded by HLV40_RS01180.
- MNXM1105949 -> MNXM1105950 in the cytosol_13. MNXR147943_c13, encoded by HLV40_RS15605 or HLV40_RS04615.
- MNXM1105950 -> MNXM1105949 in the cytosol_13. MNXR147943_c13_r, encoded by HLV40_RS00110.
- MNXM735438 + 2 MNXM90 -> 2 H2O + 2 MNXM457 in the cytosol_13. MNXR132746_c13, encoded by HLV40_RS05905 and HLV40_RS05910.
- H2O + MNXM735438 + MNXM366 -> MNXM732620 + MNXM729302 + MNXM161 in the cytosol_13. MNXR103355_c13, no gene assigned.
- MNXM735438 + MNXM222 -> MNXM732620 + MNXM69 in the cytosol_13. MNXR100338_c13, encoded by HLV40_RS02680.
- MNXM735438 + MNXM90 -> MNXM732620 + MNXM457 in the cytosol_13. MNXR106793_c13, encoded by HLV40_RS01835.
- H2O + MNXM735438 + MNXM548 -> MNXM732620 + MNXM729302 + MNXM311 in the cytosol_13. MNXR103367_c13, encoded by HLV40_RS14170.
- MNXM735438 + MNXM419 -> MNXM732620 + MNXM311 in the cytosol_13. MNXR103363_c13, encoded by HLV40_RS00235 or HLV40_RS03530 or HLV40_RS04555 or HLV40_RS04580 or HLV40_RS05375 or HLV40_RS09930 or HLV40_RS10285 or HLV40_RS10705 or HLV40_RS11035 or HLV40_RS11535 or HLV40_RS12360 or HLV40_RS14380 or HLV40_RS15635.
- H2O + MNXM735438 + MNXM1148 -> MNXM732620 + MNXM729302 + MNXM1714 in the cytosol_13. MNXR97759_c13, no gene assigned.
- H2O + MNXM735438 + MNXM1106 -> MNXM732620 + MNXM729302 + MNXM310 in the cytosol_13. MNXR95149_c13, encoded by HLV40_RS02005 or HLV40_RS11150.
- H2O + MNXM735438 + MNXM31869 -> MNXM732620 + MNXM729302 + MNXM1633 in the cytosol_13. MNXR94988_c13, encoded by HLV40_RS08965 or HLV40_RS12175 or HLV40_RS15630.
- 3 MNXM735438 + 2 MNXM734792 -> 3 MNXM732620 + MNXM7176 in the cytosol_13. MNXR134324_c13, encoded by HLV40_RS10200.
- H2O + MNXM735438 + MNXM31772 -> MNXM732620 + MNXM1633 + MNXM255 in the cytosol_13. MNXR107825_c13, encoded by HLV40_RS00235 or HLV40_RS03530 or HLV40_RS04580 or HLV40_RS05375 or HLV40_RS09930 or HLV40_RS10285 or HLV40_RS11035 or HLV40_RS11535 or HLV40_RS12360 or HLV40_RS14380.
- H2O + MNXM735438 + MNXM1552 -> MNXM732620 + MNXM729302 + MNXM1037 in the cytosol_13. MNXR97150_c13, encoded by HLV40_RS00320 or HLV40_RS09575.
- H2O + MNXM735438 + MNXM1153 -> MNXM732620 + MNXM729302 + MNXM1527 in the cytosol_13. MNXR95900_c13, encoded by HLV40_RS15605.
- MNXM735438 + MNXM2813 -> MNXM1 + MNXM732620 + MNXM1992 in the cytosol_13. MNXR108742_c13, encoded by HLV40_RS09675.
- H2O + MNXM735438 + MNXM733449 -> MNXM732620 + MNXM729302 + MNXM5416 in the cytosol_13. MNXR101554_c13, encoded by HLV40_RS15605.
- H2O + MNXM735438 + MNXM3848 -> MNXM732620 + MNXM729302 + MNXM4183 in the cytosol_13. MNXR94931_c13, encoded by HLV40_RS11425.
- H2O + MNXM735438 + MNXM734923 -> MNXM732620 + MNXM729302 + MNXM730543 in the cytosol_13. MNXR101405_c13, encoded by HLV40_RS06635.
- H2O + MNXM735438 + MNXM734904 -> MNXM732620 + MNXM255 + MNXM730543 in the cytosol_13. MNXR109199_c13, encoded by HLV40_RS05815.
- MNXM735438 + MNXM36534 -> MNXM732620 + MNXM729302 + MNXM9073 in the cytosol_13. MNXR94907_c13, encoded by HLV40_RS00560.
- H2O + MNXM452 -> MNXM1 + MNXM9 + MNXM572 in the cytosol_13. MNXR102047_c13, encoded by HLV40_RS11165 and HLV40_RS11160.
- 2 H2O + MNXM360 -> MNXM1 + MNXM11 + MNXM729302 + MNXM234 in the cytosol_13. MNXR110979_c13, encoded by HLV40_RS01075 or HLV40_RS02890 or HLV40_RS04510 or HLV40_RS06015 or HLV40_RS06030 or HLV40_RS10230 or HLV40_RS15520.
- H2O + MNXM360 -> MNXM1 + MNXM9 + MNXM411 in the cytosol_13. MNXR102046_c13, encoded by HLV40_RS10360 or HLV40_RS10735.
- H2O + MNXM1101474 -> 2 MNXM1 + MNXM11 + MNXM1104823 in the cytosol_13. MNXR188547_c13, encoded by HLV40_RS00235 or HLV40_RS03530 or HLV40_RS04555 or HLV40_RS04580 or HLV40_RS05375 or HLV40_RS09930 or HLV40_RS10285 or HLV40_RS10705 or HLV40_RS11035 or HLV40_RS11535 or HLV40_RS12360 or HLV40_RS14380 or HLV40_RS15635.
- MNXM162989 -> MNXM114 in the cytosol_13. MNXR106886_c13_r, encoded by HLV40_RS01265.
- H2O + MNXM355 -> MNXM9 + MNXM1101283 in the cytosol_13. MNXR188509_c13, encoded by HLV40_RS08985 or HLV40_RS10030.
- H2O + MNXM1106005 -> 2 MNXM1105935 in the cytosol_13. MNXR190172_c13, encoded by HLV40_RS15095.
- MNXM1105935 -> MNXM1105881 in the cytosol_13. MNXR190107_c13, encoded by HLV40_RS06460.
- MNXM1105881 -> MNXM1105935 in the cytosol_13. MNXR190107_c13_r, encoded by HLV40_RS04635 or HLV40_RS06555 or HLV40_RS08400.
- MNXM1105881 -> MNXM2138 in the cytosol_13. MNXR173172_c13_r, encoded by HLV40_RS16115.
- MNXM2138 -> MNXM1105881 in the cytosol_13. MNXR173172_c13, encoded by HLV40_RS02435.
- H2O + MNXM1091725 -> MNXM729302 + MNXM20 in the cytosol_13. MNXR105306_c13, encoded by HLV40_RS00295.
- H2O + MNXM4428 -> MNXM729302 + MNXM26 in the cytosol_13. MNXR95815_c13, encoded by HLV40_RS05510 or HLV40_RS05635 or HLV40_RS06410 or HLV40_RS09320 or HLV40_RS10240 or HLV40_RS10580 or HLV40_RS10865 or HLV40_RS14910 or HLV40_RS15030 or HLV40_RS15105.
- H2O + MNXM1091726 -> MNXM729302 + MNXM46 in the cytosol_13. MNXR106485_c13, encoded by HLV40_RS09980.
- H2O + MNXM1104555 -> 2 MNXM1 + MNXM1103458 + MNXM58 in the cytosol_13. MNXR188613_c13, encoded by HLV40_RS12330.
- H2O + MNXM367 -> MNXM1 + MNXM90 + MNXM66 in the cytosol_13. MNXR100410_c13, encoded by HLV40_RS04430 or HLV40_RS04550.
- H2O + 2 MNXM735438 + MNXM90 -> MNXM1 + 2 MNXM732620 + MNXM289 in the cytosol_13. MNXR111780_c13, encoded by HLV40_RS02675.
- MNXM90 + MNXM601 -> MNXM457 + MNXM765 in the cytosol_13. MNXR136761_c13, encoded by HLV40_RS13110.
- H2O + MNXM1517 -> MNXM1 + MNXM66 + MNXM1105941 in the cytosol_13. MNXR189644_c13, encoded by HLV40_RS06460.
- H2O + MNXM739483 -> MNXM1 + MNXM737340 + MNXM729595 in the cytosol_13. MNXR99706_c13, encoded by HLV40_RS04430 or HLV40_RS04550.
- H2O + MNXM734941 -> MNXM1 + MNXM66 + MNXM218 in the cytosol_13. MNXR145115_c13, encoded by HLV40_RS14110 or HLV40_RS14160 or HLV40_RS15700.
- H2O + MNXM892 -> 2 MNXM1 + MNXM9 + MNXM727604 in the cytosol_13. MNXR126095_c13, no gene assigned.
- MNXM2011 -> H2O + MNXM440 in the cytosol_13. MNXR138045_c13, encoded by HLV40_RS06070.
- H2O + MNXM12050 -> MNXM1 + MNXM1836 in the cytosol_13. MNXR134320_c13, encoded by HLV40_RS00235 or HLV40_RS03525 or HLV40_RS03530 or HLV40_RS04555 or HLV40_RS04580 or HLV40_RS04620 or HLV40_RS05375 or HLV40_RS09930 or HLV40_RS10285 or HLV40_RS10705 or HLV40_RS11035 or HLV40_RS11535 or HLV40_RS12360 or HLV40_RS14380 or HLV40_RS14390 or HLV40_RS15635.
- MNXM2864 -> MNXM1 + MNXM444 + MNXM728199 in the cytosol_13. MNXR107589_c13, encoded by HLV40_RS01860.
- H2O + MNXM1102152 -> 2 MNXM1 + MNXM11 + MNXM1104385 in the cytosol_13. MNXR188541_c13, encoded by HLV40_RS13490.
- H2O + MNXM164994 -> MNXM26 + MNXM644 in the cytosol_13. MNXR95477_c13, encoded by HLV40_RS00550.
- H2O + MNXM3867 -> MNXM9 + MNXM526 in the cytosol_13. MNXR105353_c13, encoded by HLV40_RS01225.
- MNXM1734 -> H2O + MNXM1627 in the cytosol_13. MNXR99957_c13, encoded by HLV40_RS00295.
- 2 H2O + MNXM1746 -> MNXM729302 + MNXM383 in the cytosol_13. MNXR102070_c13, encoded by HLV40_RS00295.
- H2O + MNXM2239 -> MNXM729302 + MNXM383 in the cytosol_13. MNXR154639_c13, encoded by HLV40_RS10915.
- H2O + MNXM2617 -> MNXM729302 + MNXM1312 in the cytosol_13. MNXR154640_c13, no gene assigned.
- H2O + MNXM1312 -> MNXM117 + MNXM192 in the cytosol_13. MNXR100467_c13, encoded by HLV40_RS09190.
- H2O + MNXM1104129 -> MNXM1105934 + MNXM732114 in the cytosol_13. MNXR148201_c13, no gene assigned.
- MNXM736562 -> H2O + MNXM4285 in the cytosol_13. MNXR148301_c13, encoded by HLV40_RS12835.
- H2O + MNXM2682 -> MNXM1 + MNXM1994 in the cytosol_13. MNXR108397_c13, encoded by HLV40_RS14415 and HLV40_RS14420.
- H2O + MNXM1104521 -> MNXM1105934 + MNXM729462 in the cytosol_13. MNXR148588_c13, encoded by HLV40_RS15605.
- 2 H2O + MNXM4430 -> MNXM729302 + MNXM728199 in the cytosol_13. MNXR109509_c13, encoded by HLV40_RS06065.
- MNXM1107905 -> MNXM13 + MNXM1106156 in the cytosol_13. MNXR191991_c13, encoded by HLV40_RS10210.
- H2O + MNXM3208 -> MNXM729302 + MNXM728199 in the cytosol_13. MNXR95816_c13, encoded by HLV40_RS00545.
- H2O + MNXM1545 -> MNXM729302 + MNXM1122 in the cytosol_13. MNXR109682_c13, encoded by HLV40_RS03610.
- H2O + MNXM1092627 -> MNXM729302 + MNXM217 in the cytosol_13. MNXR109702_c13, encoded by HLV40_RS13160.
- 2 H2O + MNXM3919 -> MNXM729302 + MNXM217 in the cytosol_13. MNXR109703_c13, encoded by HLV40_RS07735.
- H2O + MNXM1101175 -> MNXM2023 in the cytosol_13. MNXR110696_c13, encoded by HLV40_RS00110.
- H2O + MNXM737914 -> MNXM1 + MNXM9 + MNXM730849 in the cytosol_13. MNXR149859_c13, encoded by ((HLV40_RS00135 or HLV40_RS02825 or HLV40_RS03910 or HLV40_RS03345 or HLV40_RS05130 or HLV40_RS05180 or HLV40_RS05295 or HLV40_RS05505 or HLV40_RS06695 or HLV40_RS07455 or HLV40_RS07930 or HLV40_RS08085 or HLV40_RS09975 or HLV40_RS11265 or HLV40_RS13535) and (HLV40_RS06690 or HLV40_RS09475)) or HLV40_RS01075 or HLV40_RS02445 or HLV40_RS10230 or HLV40_RS11065 or HLV40_RS13305.
- H2O + MNXM7311 -> 2 MNXM95327 in the cytosol_13. MNXR106363_c13, encoded by HLV40_RS11425.
- H2O + MNXM731274 -> MNXM729302 + MNXM739620 in the cytosol_13. MNXR148454_c13, encoded by HLV40_RS05730 and HLV40_RS11400.
- H2O + MNXM734337 -> MNXM741173 + MNXM726751 in the cytosol_13. MNXR135277_c13, encoded by HLV40_RS05700.
- H2O + MNXM97270 -> MNXM490899 + MNXM728358 in the cytosol_13. MNXR148549_c13, encoded by HLV40_RS05710.
- H2O + MNXM727115 -> MNXM1105934 + MNXM737637 in the cytosol_13. MNXR148823_c13, encoded by HLV40_RS08595 and HLV40_RS08600.
- H2O + MNXM741695 -> MNXM1 + MNXM737787 + MNXM66 in the cytosol_13. MNXR145118_c13, encoded by HLV40_RS11610.
- H2O + MNXM1106891 -> MNXM1 + MNXM66 + MNXM89612 in the cytosol_13. MNXR100413_c13, encoded by HLV40_RS09825.
- MNXM56353 -> MNXM1 + MNXM1104633 in the cytosol_13. MNXR135836_c13, encoded by HLV40_RS11630.
- H2O + MNXM1102152 -> MNXM1 + MNXM9 + MNXM4133 in the cytosol_13. MNXR188535_c13, encoded by HLV40_RS00840.
- MNXM83848 -> MNXM1 + MNXM1104173 in the cytosol_13. MNXR135998_c13, no gene assigned.
- H2O + MNXM162484 -> MNXM1 + MNXM740696 + MNXM236 in the cytosol_13. MNXR136038_c13, encoded by HLV40_RS11750 or HLV40_RS11630.
- H2O + MNXM1103962 -> 2 MNXM1 + MNXM727276 + MNXM2976 in the cytosol_13. MNXR188754_c13, encoded by HLV40_RS03525 or HLV40_RS14390.
- H2O + MNXM735506 -> 2 MNXM1 + MNXM727276 + MNXM1108069 in the cytosol_13. MNXR153474_c13, encoded by HLV40_RS11030.
- H2O + MNXM741812 -> 2 MNXM1 + MNXM727276 + MNXM1108303 in the cytosol_13. MNXR153479_c13, encoded by HLV40_RS01830.
- H2O + MNXM1105681 -> 2 MNXM1 + MNXM727276 + MNXM727959 in the cytosol_13. MNXR191312_c13, encoded by HLV40_RS01830.
- H2O + MNXM1104071 -> 2 MNXM1 + MNXM727276 + MNXM3995 in the cytosol_13. MNXR190990_c13, encoded by HLV40_RS15430 and HLV40_RS15435.
- H2O + MNXM1104037 -> 2 MNXM1 + MNXM727276 + MNXM5607 in the cytosol_13. MNXR189199_c13, no gene assigned.
- H2O + MNXM1104493 -> 2 MNXM1 + MNXM727276 + MNXM1107770 in the cytosol_13. MNXR146771_c13, no gene assigned.
- H2O + MNXM6129 -> MNXM1 + MNXM11 + MNXM3196 in the cytosol_13. MNXR111800_c13, encoded by HLV40_RS06635.
- H2O + MNXM40494 -> MNXM1105732 + MNXM1108206 in the cytosol_13. MNXR123344_c13, encoded by (HLV40_RS09220 or HLV40_RS09340) and HLV40_RS15605.
- H2O + MNXM55287 -> MNXM738804 + MNXM29 in the cytosol_13. MNXR123343_c13, encoded by (HLV40_RS09220 or HLV40_RS09340) and HLV40_RS15605.
- H2O + MNXM731366 -> MNXM1108206 + MNXM29 in the cytosol_13. MNXR140947_c13, encoded by (HLV40_RS09220 or HLV40_RS09340) and HLV40_RS15605.
- H2O + MNXM40495 -> MNXM37 + MNXM1105732 in the cytosol_13. MNXR123345_c13, encoded by (HLV40_RS09220 or HLV40_RS09340) and HLV40_RS15605.
- H2O + MNXM15783 -> MNXM1105732 + MNXM29 in the cytosol_13. MNXR123346_c13, encoded by HLV40_RS01030.
- H2O + MNXM40496 -> MNXM1105732 + MNXM1107769 in the cytosol_13. MNXR123347_c13, encoded by HLV40_RS01575 or HLV40_RS02505 or HLV40_RS03120 or HLV40_RS03140 or HLV40_RS03355 or HLV40_RS03510 or HLV40_RS03515 or HLV40_RS08195 or HLV40_RS10610 or HLV40_RS13560 or HLV40_RS15560.
- H2O + MNXM729872 -> MNXM1105732 + MNXM1106761 in the cytosol_13. MNXR123348_c13, encoded by (HLV40_RS00260 or HLV40_RS03760) and HLV40_RS08595.
- H2O + MNXM55276 -> MNXM37 + MNXM29 in the cytosol_13. MNXR123351_c13, encoded by HLV40_RS06635.
- H2O + MNXM1106022 -> 2 MNXM1105027 in the cytosol_13. MNXR192385_c13, encoded by HLV40_RS06545.
- H2O + MNXM1106005 -> 2 MNXM2138 in the cytosol_13. MNXR173074_c13, encoded by HLV40_RS02875.
- H2O + MNXM1104129 -> MNXM732114 + MNXM2543 in the cytosol_13. MNXR173336_c13, encoded by HLV40_RS05075 or HLV40_RS12430.
- H2O + MNXM1104521 -> MNXM729462 + MNXM2543 in the cytosol_13. MNXR169131_c13, encoded by HLV40_RS10540 or HLV40_RS11155.
- H2O + MNXM727115 -> MNXM737637 + MNXM2543 in the cytosol_13. MNXR173393_c13, encoded by HLV40_RS05250.
- MNXM736788 + MNXM496895 -> MNXM736874 + MNXM4100 in the cytosol_13. MNXR173680_c13, encoded by HLV40_RS09005.
- H2O + MNXM74779 -> MNXM9 + MNXM73875 in the cytosol_13. MNXR118016_c13, encoded by HLV40_RS03995 or HLV40_RS09940 or HLV40_RS10090 or HLV40_RS11840 or HLV40_RS16605.
- H2O + MNXM11529 -> MNXM9 + MNXM1108092 in the cytosol_13. MNXR122463_c13, encoded by HLV40_RS05670.
- H2O + MNXM1106022 -> 2 MNXM1105026 in the cytosol_13. MNXR142620_c13, encoded by HLV40_RS10810.
- H2O + MNXM739998 -> MNXM9 + MNXM737493 in the cytosol_13. MNXR182088_c13, encoded by HLV40_RS01050 or HLV40_RS01055 or HLV40_RS06030 or HLV40_RS10230 or HLV40_RS11065 or HLV40_RS15520.
- H2O + MNXM734045 -> MNXM9 + MNXM734042 in the cytosol_13. MNXR182089_c13, no gene assigned.
- H2O + MNXM1108462 -> MNXM9 + MNXM739992 in the cytosol_13. MNXR182090_c13, encoded by HLV40_RS07980 and HLV40_RS07990.
- H2O + MNXM1106005 -> 2 MNXM1105935 in the cytosol_1. MNXR190172_c1, encoded by HLX43_09630.
- MNXM1105935 -> MNXM1105881 in the cytosol_1. MNXR190107_c1, encoded by HLX43_06300.
- MNXM1105881 -> MNXM1105935 in the cytosol_1. MNXR190107_c1_r, encoded by HLX43_12330.
- MNXM1105881 -> MNXM2138 in the cytosol_1. MNXR173172_c1_r, encoded by HLX43_04915.
- MNXM2138 -> MNXM1105881 in the cytosol_1. MNXR173172_c1, encoded by HLX43_04915.
- H2O + MNXM726888 -> 2 MNXM1105026 in the cytosol_1. MNXR146825_c1, encoded by HLX43_04765 or HLX43_06740.
- MNXM3 + MNXM1105026 -> MNXM1 + MNXM40333 + MNXM1105856 in the cytosol_1. MNXR107081_c1, encoded by HLX43_09195.
- MNXM5 + MNXM1105856 -> MNXM1 + MNXM738702 + MNXM1104491 in the cytosol_1. MNXR191105_c1, encoded by HLX43_09485.
- H2O + MNXM1104491 -> MNXM1 + MNXM734080 in the cytosol_1. MNXR188641_c1, encoded by HLX43_12575.
- 3 MNXM1 + MNXM1103344 + 8 MNXM83 -> MNXM1137672 + 8 MNXM11 in the cytosol_1. MNXR195387_c1, encoded by HLX43_07040 or HLX43_11290.
- H2O + MNXM1137672 -> 3 MNXM1 + MNXM9 + MNXM733031 in the cytosol_1. MNXR146667_c1, encoded by HLX43_03415 or HLX43_06135 or HLX43_06985.
- 18 MNXM1 + 7 MNXM1104266 + 6 MNXM10 + 6 MNXM1105762 -> 6 H2O + 6 MNXM727276 + MNXM1104283 + 6 MNXM1105936 + 6 MNXM8 in the cytosol_1. MNXR99281_c1, encoded by HLX43_14275.
- MNXM1104266 + MNXM1104283 -> MNXM727276 + MNXM1104713 in the cytosol_1. MNXR190505_c1, encoded by (HLX43_05140 or HLX43_07585) and HLX43_05160.
- MNXM727276 + MNXM1104713 -> MNXM1104266 + MNXM1104283 in the cytosol_1. MNXR190505_c1_r, encoded by HLX43_09615.
- MNXM9 + MNXM1104266 -> MNXM727276 + MNXM280 in the cytosol_1. MNXR188714_c1, encoded by HLX43_00620.
- MNXM727276 + MNXM280 -> MNXM9 + MNXM1104266 in the cytosol_1. MNXR188714_c1_r, encoded by HLX43_12145.
- 2 MNXM1104266 -> MNXM727276 + MNXM1103802 in the cytosol_1. MNXR190494_c1, encoded by HLX43_14305.
- H2O + MNXM1103802 -> MNXM1 + MNXM727276 + MNXM729595 in the cytosol_1. MNXR106949_c1, encoded by HLX43_00435 or HLX43_00890 or HLX43_03495 or HLX43_06905 or HLX43_07320.
- MNXM1 + 2 MNXM23 -> MNXM1103847 + MNXM13 in the cytosol_1. MNXR146819_c1, no gene assigned.
- MNXM1 + MNXM1103847 -> MNXM13 + MNXM1137655 in the cytosol_1. MNXR134335_c1, encoded by HLX43_05155.
- MNXM727276 + MNXM8 + MNXM1137655 -> MNXM1 + MNXM1104266 + MNXM10 + MNXM75 in the cytosol_1. MNXR150554_c1, encoded by HLX43_03580 or HLX43_05125 or HLX43_07665 or HLX43_07920 or HLX43_09250 or HLX43_10595 or HLX43_15105.
- MNXM10 + 2 MNXM726712 -> MNXM1 + MNXM8 + 2 MNXM726711 in the cytosol_1. MNXR106384_c1, encoded by HLX43_13475.
- MNXM1 + 2 MNXM69 -> MNXM13 + MNXM475 in the cytosol_1. MNXR100303_c1, encoded by HLX43_04765 or HLX43_13245.
- H2O + MNXM13 + MNXM73 -> MNXM1 + MNXM9 + MNXM46 in the cytosol_1. MNXR103096_c1, encoded by HLX43_06680.
- MNXM1 + MNXM23 + MNXM256 -> MNXM13 + MNXM1705 in the cytosol_1. MNXR102428_c1, no gene assigned.
- MNXM13 + MNXM92663 -> MNXM1 + MNXM256 + MNXM20 in the cytosol_1. MNXR102244_c1, encoded by HLX43_06905.
- MNXM1 + 2 MNXM1107755 -> MNXM270 + MNXM737103 in the cytosol_1. MNXR192030_c1, encoded by HLX43_07090.